Path2Models BMID000000142099: Alanine, aspartate and glutamate metabolism
Organism: Ignavibacterium album (strain DSM 19864 / JCM 16511 / NBRC 101810 / Mat9-16)
27 reactions and 26 genes.
The model assigns no subsystems; reactions are grouped by the KEGG pathway of their KEGG reaction, so a group may be only a fragment of its pathway. Arrows are two-way because the pipeline did not curate directions.

1. 5-phosphoribosylamine:diphosphate phospho-alpha-D-ribosyltransferase (glutamate-amidating), EC 2.4.2.14
   H2O + L-glutamine zwitterion + 5-phosphoribosyl diphosphate <=> diphosphate(3-) + 5-phosphonato-D-ribosylaminium(1-) + L-glutamate  (intracellular)
   Genes: IALB_1579

2. hydrogen-carbonate:L-glutamine amido-ligase (ADP-forming, carbamate-phosphorylating), EC 6.3.5.5
   H2O + 2 ATP + L-glutamine zwitterion + bicarbonate <=> 2 H(+) + carbamoyl phosphate(2-) + 2 ADP + L-glutamate + phosphate  (intracellular)
   Genes: IALB_2745 or IALB_3185

3. carbamoyl-phosphate:L-aspartate carbamoyltransferase, EC 2.1.3.2
   H(+) + N-carbamoyl-L-aspartate(2-) + phosphate <=> carbamoyl phosphate(2-) + L-aspartate(1-)  (intracellular)
   Genes: IALB_2192

4. IMP:L-aspartate ligase (GDP-forming), EC 6.3.4.4
   H(+) + IMP(2-) + L-aspartate(1-) + GTP <=> 2 H(+) + GDP(2-) + N(6)-(1,2-dicarboxylatoethyl)-AMP(4-) + phosphate  (intracellular)
   Genes: IALB_0823

5. N6-(1,2-dicarboxyethyl)AMP AMP-lyase (fumarate-forming), EC 4.3.2.2
   AMP + fumarate(2-) <=> N(6)-(1,2-dicarboxylatoethyl)-AMP(4-)  (intracellular)
   Genes: IALB_1483

6. L-aspartate:L-glutamine amido-ligase (AMP-forming), EC 6.3.5.4
   H2O + ATP + L-glutamine zwitterion + L-aspartate(1-) <=> H(+) + diphosphate(3-) + AMP + L-asparagine zwitterion + L-glutamate  (intracellular)
   Genes: IALB_2078 or IALB_2490 or IALB_3099

7. L-Asparagine amidohydrolase, EC 3.5.1.1, 3.5.1.38, 3.5.5.4
   NH4(+) + L-aspartate(1-) <=> L-asparagine zwitterion + H2O  (intracellular)
   Genes: IALB_3099 or IALB_2078 or IALB_2490

8. L-aspartate:ammonia ligase (AMP-forming), EC 6.3.1.1, 6.3.5.4
   H(+) + diphosphate(3-) + AMP + L-asparagine zwitterion <=> NH4(+) + ATP + L-aspartate(1-)  (intracellular)
   Genes: IALB_2078 or IALB_2490 or IALB_3099

9. L-Aspartic acid:oxygen oxidoreductase (deaminating), EC 1.4.3.15, 1.4.3.16, 1.4.3.2
   H2O + dioxygen + L-aspartate(1-) <=> NH4(+) + hydrogen peroxide + oxaloacetate  (intracellular)
   Genes: IALB_1585

10. L-Aspartate ammonia-lyase, EC 3.5.1.38, 4.3.1.1
   NH4(+) + fumarate(2-) <=> L-aspartate(1-)  (intracellular)
   Genes: IALB_0527

11. L-Aspartate:2-oxoglutarate aminotransferase, EC 2.6.1.1
   oxaloacetate + L-glutamate <=> 2-oxoglutarate + L-aspartate(1-)  (intracellular)
   Genes: IALB_1074 or IALB_1080 or IALB_0891

12. L-Alanine:2-oxoglutarate aminotransferase, EC 2.6.1.2
   pyruvate + L-glutamate <=> 2-oxoglutarate + L-alanine zwitterion  (intracellular)
   Genes: IALB_0891 or IALB_2183 or IALB_1074 or IALB_1080

13. L-glutamate:NAD+ oxidoreductase (deaminating), EC 1.4.1.2, 1.4.1.3, 1.4.1.4
   H2O + NAD(+) + L-glutamate <=> H(+) + NADH(2-) + NH4(+) + 2-oxoglutarate  (intracellular)
   Genes: IALB_0298 or IALB_0301 or IALB_2956 or IALB_1074 or IALB_1080

14. L-Glutamate:NADP+ oxidoreductase (deaminating), EC 1.4.1.13, 1.4.1.2, 1.4.1.3, 1.4.1.4
   H2O + NADP(+) + L-glutamate <=> H(+) + NH4(+) + 2-oxoglutarate + NADPH  (intracellular)
   Genes: IALB_0298 or IALB_0301 or IALB_2956 or IALB_1074 or IALB_1080

15. L-glutamate:NAD+ oxidoreductase (transaminating), EC 1.4.1.14
   H(+) + NADH(2-) + 2-oxoglutarate + L-glutamine zwitterion <=> NAD(+) + 2 L-glutamate  (intracellular)
   Genes: IALB_0298 or IALB_0301 or IALB_1074 or IALB_1080 or IALB_2956 or IALB_2078 or IALB_2490

16. L-Glutamate:ammonia ligase (ADP-forming), EC 6.3.1.2
   H(+) + L-glutamine zwitterion + ADP + phosphate <=> NH4(+) + ATP + L-glutamate  (intracellular)
   Genes: IALB_2718

17. (S)-1-pyrroline-5-carboxylate:NAD+ oxidoreductase, EC 1.5.1.-, 1.5.1.12
   2 H2O + (S)-1-pyrroline-5-carboxylate + NAD(+) <=> H(+) + NADH(2-) + L-glutamate  (intracellular)
   Genes: IALB_1070

18. (S)-1-pyrroline-5-carboxylate:NADP+ oxidoreductase, EC 1.5.1.12
   2 H2O + (S)-1-pyrroline-5-carboxylate + NADP(+) <=> H(+) + NADPH + L-glutamate  (intracellular)
   Genes: IALB_1070

19. L-glutamine:D-fructose-6-phosphate isomerase (deaminating), EC 2.6.1.16
   L-glutamine zwitterion + beta-D-fructofuranose 6-phosphate(2-) <=> 2-ammonio-2-deoxy-D-glucopyranose 6-phosphate(1-) + L-glutamate  (intracellular)
   Genes: IALB_2071 or IALB_0336 or IALB_1030 or IALB_1298

20. L-Glutamine amidohydrolase, EC 1.4.1.13, 1.4.7.1, 3.5.1.2, 3.5.1.38, 4.3.3.6, 6.3.5.4, 6.3.5.5
   H2O + L-glutamine zwitterion <=> NH4(+) + L-glutamate  (intracellular)
   Genes: IALB_2718

21. L-Glutamate:NADP+ oxidoreductase (transaminating), EC 1.4.1.13
   H(+) + 2-oxoglutarate + L-glutamine zwitterion + NADPH <=> NADP(+) + 2 L-glutamate  (intracellular)
   Genes: IALB_0298 or IALB_0301 or IALB_1074 or IALB_1080 or IALB_2956 or IALB_2078 or IALB_2490

22. Succinate-semialdehyde:NADP+ oxidoreductase, EC 1.2.1.16, 1.2.1.79
   2 H(+) + succinate(2-) + NADPH <=> 4-oxobutanoate + H2O + NADP(+)  (intracellular)
   Genes: IALB_2246

23. Succinate-semialdehyde:NAD+ oxidoreductase, EC 1.2.1.16, 1.2.1.24
   2 H(+) + NADH(2-) + succinate(2-) <=> 4-oxobutanoate + H2O + NAD(+)  (intracellular)
   Genes: IALB_2246

24. L-Alanine:NAD+ oxidoreductase (deaminating), EC 1.4.1.1
   H2O + L-alanine zwitterion + NAD(+) <=> H(+) + NADH(2-) + NH4(+) + pyruvate  (intracellular)
   Genes: IALB_2183 or IALB_0891

25. Carbon-dioxide:ammonia ligase (ADP-forming,carbamate-phosphorylating), EC 6.3.4.16
   3 H(+) + carbamoyl phosphate(2-) + 2 ADP + phosphate <=> CO(2) + NH4(+) + H2O + 2 ATP  (intracellular)
   Genes: IALB_2953

26. L-Alanine:glyoxylate aminotransferase, EC 2.6.1.44
   pyruvate + glycine <=> L-alanine zwitterion + glyoxylate  (intracellular)
   Genes: IALB_0891 or IALB_2183

27. L-alanine:oxaloacetate aminotransferase, EC 2.6.1.12
   pyruvate + L-aspartate(1-) <=> L-alanine zwitterion + oxaloacetate  (intracellular)
   Genes: IALB_0891 or IALB_2183